AGORA2 Helicobacter pylori CPY1962: Folate metabolism
Organism: Helicobacter pylori CPY1962
25 reactions and 20 genes.
Reactions are grouped by the subsystem they have in other AGORA2 strains.

1. 4-amino-4-deoxychorismate synthase (ADCS), EC 2.6.1.85
   chorismate + L-glutamine -> 4-amino-4-deoxychorismate + L-glutamate  (cytoplasm)
   Genes: 992016.3.1518_21.peg or 992016.3.537_22.peg

2. 4-aminobenzoate synthase (ADCL), EC 4.1.3.38
   4-amino-4-deoxychorismate -> 4-Aminobenzoate + H+ + Pyruvate  (cytoplasm)
   Genes: 992016.3.537_22.peg

3. dihydropteroate synthase (DHPS), EC 2.5.1.15
   2-Amino-4-hydroxy-6-hydroxymethyl-7,8-dihydropteridine + 4-Aminobenzoate -> Dihydropteroate + H2O  (cytoplasm)
   Genes: AYS26_RS06970 or WP_000601405.1 or WP_000570931.1

4. dihydrofolate synthase (DHFS), EC 6.3.2.12
   ATP + Dihydropteroate + L-glutamate -> ADP + 7,8-Dihydrofolate + H+ + phosphate  (cytoplasm)
   Genes: 992016.3.173_11_19.peg

5. dihydrofolate reductase (DHFOR2), EC 1.5.1.3
   7,8-Dihydrofolate + NADP+ <-> Folate + NADPH  (cytoplasm)
   Genes: AYS26_RS06970

6. Dihydrofolate Reductase (DHFR), EC 1.5.1.3
   7,8-Dihydrofolate + H+ + NADPH <-> NADP+ + 5,6,7,8-Tetrahydrofolate  (cytoplasm)
   Genes: 992016.3.1468_13.peg

7. 5-Formyltetrahydrofolate:L-glutamate N-formiminotransferase (5MTHFGLUNFT)
   5-formyltetrahydrofolate(2-) + L-glutamate <-> H+ + N-Formyl-L-glutamate + 5,6,7,8-Tetrahydrofolate  (cytoplasm)
   Genes: WP_001223499.1 or AYS26_RS06505

8. TetrahydrofolateL-glutamate gamma-ligase (ADP-forming) (FPGS_tm), EC 6.3.2.17
   ATP + L-glutamate + 5,6,7,8-Tetrahydrofolate -> ADP + H+ + phosphate + Tetrahydrofolyl-[Glu](2)  (cytoplasm)
   Genes: 992016.3.173_11_19.peg

9. Glutamate formiminotransferase (EC 2.1.2.5) @ Glutamate formyltransferase (GLUFORT)
   5-Formiminotetrahydrofolate + L-glutamate <-> N-Formimidoyl-L-glutamate + H+ + 5,6,7,8-Tetrahydrofolate  (cytoplasm)
   Genes: WP_001223499.1 or AYS26_RS06505

10. dihydropteroate synthase (FOLD3), EC 2.5.1.15
   2-Amino-4-hydroxy-6-hydroxymethyl-7,8-dihydropteridine diphosphate + 4-Aminobenzoate -> Dihydropteroate + Diphosphate  (cytoplasm)
   Genes: 992016.3.1468_13.peg

11. Folylpolyglutamate Synthetase (10Fthf) (FPGS7), EC 6.3.2.17
   10-Formyltetrahydrofolate + ATP + 4 L-glutamate -> 10-formyltetrahydrofolate-[Glu](5) + ADP + 3 H2O + H+ + phosphate  (cytoplasm)
   Genes: AYS26_RS00800 and AYS26_RS00800

12. Meso-diaminopimelate D-dehydrogenase (DAPMDH), EC 1.4.1.16
   meso-2,6-Diaminoheptanedioate + H2O + NADP+ <-> H+ + L-2-Amino-6-oxopimelate + NADPH + Ammonium  (cytoplasm)
   Genes: 992016.3.533.peg

13. Dihydroneopterin triphosphate pyrophosphatase (DNTPPA), EC 3.6.1.-
   7,8-dihydroneopterin 3-triphosphate(4-) + H2O -> Dihydroneopterin monophosphate + H+ + Diphosphate  (cytoplasm)

14. Dihydroneopterin monophosphate dephosphorylase (DNMPPA), EC 3.6.1.-
   Dihydroneopterin monophosphate + H2O -> Dihydroneopterin + phosphate  (cytoplasm)

15. dihydroneopterin aldolase (DHNPA), EC 4.1.2.25
   Dihydroneopterin -> 2-Amino-4-hydroxy-6-hydroxymethyl-7,8-dihydropteridine + glycolaldehyde  (cytoplasm)
   Genes: 992016.3.111_7.peg or 992016.3.1204_7.peg

16. 2-amino-4-hydroxy-6-hydroxymethyldihydropteridine diphosphokinase (HPPK), EC 2.7.6.3
   2-Amino-4-hydroxy-6-hydroxymethyl-7,8-dihydropteridine + ATP -> 2-Amino-4-hydroxy-6-hydroxymethyl-7,8-dihydropteridine diphosphate + AMP + H+  (cytoplasm)
   Genes: 992016.3.661.peg

17. 5-Formethyltetrahydrofolate Cyclo-Ligase (FTHFCL), EC 6.3.3.2
   5-formyltetrahydrofolate(2-) + ATP -> ADP + 5,10-Methenyltetrahydrofolate + phosphate  (cytoplasm)
   Genes: WP_000816632.1 or AYS26_RS05415

18. Methenyltetrahydrofolate Cyclohydrolase (MTHFC), EC 3.5.4.9
   H2O + 5,10-Methenyltetrahydrofolate <-> 10-Formyltetrahydrofolate + H+  (cytoplasm)
   Genes: AYS26_RS04440 and AYS26_RS04440

19. formyltetrahydrofolate deformylase (FTHFD), EC 3.5.1.10
   10-Formyltetrahydrofolate + H2O -> Formate + H+ + 5,6,7,8-Tetrahydrofolate  (cytoplasm)
   Genes: AYS26_RS00130 or WP_001868457.1

20. Methylenetetrahydrofolate Dehydrogenase (NADP) (MTHFD), EC 1.5.1.5
   5,10-Methylenetetrahydrofolate + NADP+ <-> 5,10-Methenyltetrahydrofolate + NADPH  (cytoplasm)
   Genes: AYS26_RS04440 and AYS26_RS04440

21. GTP 7, 8-8, 9-Dihydrolase (r0120), EC 3.5.4.16
   GTP + H2O -> Formamidopyrimidine nucleoside triphosphate  (cytoplasm)
   Genes: AYS26_RS06080

22. Formamidopyrimidine Nucleoside Triphosphate 7, 8-8, 9-Dihydrolase (r0775), EC 3.5.4.16
   Formamidopyrimidine nucleoside triphosphate + H2O -> 2,5-Diaminopyrimidine nucleoside triphosphate + Formate + H+  (cytoplasm)
   Genes: AYS26_RS06080

23. GTP 7, 8-8, 9-Dihydrolase (r0777), EC 3.5.4.16
   2,5-Diaminopyrimidine nucleoside triphosphate -> 2,5-Diamino-6-(5-triphosphoryl-3,4-trihydroxy-2-oxopentyl)- amino-4-oxopyrimidine  (cytoplasm)
   Genes: AYS26_RS06080

24. 2-Amino-4-Hydroxy-6- (Erythro-1, 2, 3-Trihydroxypropyl) Dihydropteridine Triphosphate 7, 8-8, 9-Dihydrolase (r0708), EC 3.5.4.16
   7,8-dihydroneopterin 3-triphosphate(4-) + H2O -> 2,5-Diamino-6-(5-triphosphoryl-3,4-trihydroxy-2-oxopentyl)- amino-4-oxopyrimidine  (cytoplasm)
   Genes: AYS26_RS06080

25. 5-Methyltetrahydrofolate:NAD+ Oxidoreductase / Ec:1.5.1.20 (r0792)
   5-Methyltetrahydrofolate + NAD+ <-> 2 H+ + 5,10-Methylenetetrahydrofolate + NADH  (cytoplasm)